AGORA2 Escherichia coli O113 H21 str CL 3: Terpenoid backbone biosynthesis
Organism: Escherichia coli O113 H21 str CL 3
16 reactions and 9 genes.

1. 1-deoxy-D-xylulose 5-phosphate synthase (DXPS), EC 4.1.3.37
   Glyceraldehyde 3-phosphate + H+ + Pyruvate → CO2 + 1-deoxy-D-xylulose 5-phosphate  (cytosol)
   Genes: 1078029.12.1256.peg

2. 1-deoxy-D-xylulose reductoisomerase, reversible (DXPRIr), EC 1.1.1.267
   1-deoxy-D-xylulose 5-phosphate + H+ + NADPH ⇌ 2-C-methyl-D-erythritol 4-phosphate + NADP+  (cytosol)
   Genes: KEM_RS0104335

3. 2-C-methyl-D-erythritol 4-phosphate cytidylyltransferase (MEPCT), EC 2.7.7.60
   2-C-methyl-D-erythritol 4-phosphate + CTP + H+ → 4-(cytidine 5-diphospho)-2-C-methyl-D-erythritol + Diphosphate  (cytosol)
   Genes: KEM_RS0111455

4. 4-(cytidine 5-diphospho)-2-C-methyl-D-erythritol kinase (CDPMEK), EC 2.7.1.148
   4-(cytidine 5-diphospho)-2-C-methyl-D-erythritol + ATP → 2-phospho-4-(cytidine 5-diphospho)-2-C-methyl-D-erythritol + ADP + H+  (cytosol)
   Genes: KEM_RS0115265

5. 2-C-methyl-D-erythritol 2,4-cyclodiphosphate synthase (MECDPS), EC 4.6.1.12
   2-phospho-4-(cytidine 5-diphospho)-2-C-methyl-D-erythritol → 2-C-methyl-D-erythritol 2,4-cyclodiphosphate + CMP  (cytosol)
   Genes: KEM_RS0111450

6. 2C-methyl-D-erythritol 2,4 cyclodiphosphate dehydratase (MECDPDH2), EC 1.17.7.1
   2-C-methyl-D-erythritol 2,4-cyclodiphosphate + NADH → 1-hydroxy-2-methyl-2-(E)-butenyl 4-diphosphate + H2O + NAD+  (cytosol)
   Genes: KEM_RS0102540

7. 1-hydroxy-2-methyl-2-(E)-butenyl 4-diphosphate reductase (dmpp) (DMPPS), EC 1.17.1.2
   1-hydroxy-2-methyl-2-(E)-butenyl 4-diphosphate + H+ + NADH → Dimethylallyl diphosphate + H2O + NAD+  (cytosol)
   Genes: KEM_RS0107960

8. 4-hydroxy-3-methylbut-2-enyl diphosphate reductase (NADP), reversible (DMPPS2r), EC 1.17.1.2
   1-hydroxy-2-methyl-2-(E)-butenyl 4-diphosphate + H+ + NADPH ⇌ Dimethylallyl diphosphate + H2O + NADP+  (cytosol)
   Genes: KEM_RS0107960

9. 1-hydroxy-2-methyl-2-(E)-butenyl 4-diphosphate reductase (ipdp) (IPDPS), EC 1.17.1.2
   1-hydroxy-2-methyl-2-(E)-butenyl 4-diphosphate + H+ + NADH → H2O + Isopentenyl diphosphate + NAD+  (cytosol)
   Genes: KEM_RS0107960

10. geranylgeranyltranstransferase (GGTT), EC 2.5.1.81
   2-trans,6-trans,10-trans-geranylgeranyl diphosphate(3-) + Isopentenyl diphosphate → all-trans-Pentaprenyl diphosphate + Diphosphate  (cytosol)
   Genes: KEM_RS0113350

11. trans-pentaprenyltranstransferase (PPTT), EC 2.5.1.90
   Isopentenyl diphosphate + all-trans-Pentaprenyl diphosphate → all-trans-Hexaprenyl diphosphate + Diphosphate  (cytosol)
   Genes: KEM_RS0113350

12. trans-hexaprenyltranstransferase (HEXTT), EC 2.5.1.30
   all-trans-Hexaprenyl diphosphate + Isopentenyl diphosphate → all-trans-Heptaprenyl diphosphate + Diphosphate  (cytosol)
   Genes: KEM_RS0113350

13. all-trans-Heptaprenyltransferase (HETT), EC 2.5.1.90
   all-trans-Heptaprenyl diphosphate + Isopentenyl diphosphate → all-trans-Octaprenyl diphosphate + Diphosphate  (cytosol)
   Genes: KEM_RS0113350

14. prenyl transferase (PREN), EC 2.5.1.30
   Farnesyl diphosphate + 4 Isopentenyl diphosphate → all-trans-Heptaprenyl diphosphate + 4 Diphosphate  (cytosol)

15. isopentenyl-diphosphateNAD(P)+ oxidoreductase (IPDPS2), EC 1.17.1.2
   1-hydroxy-2-methyl-2-(E)-butenyl 4-diphosphate + H+ + NADPH → H2O + Isopentenyl diphosphate + NADP+  (cytosol)
   Genes: KEM_RS0107960

16. solanesyl-diphosphate:4-hydroxybenzoate nonaprenyltransferase (SDPNPT)
   4-hydroxybenzoate + all-trans-Nonaprenyl diphosphate; solanesyl diphosphate ⇌ Nonaprenyl-4-hydroxybenzoate + Diphosphate  (cytosol)
   Genes: KEM_RS0103270

Genes: KEM_RS0115265, KEM_RS0107960, KEM_RS0104335, 1078029.12.1256.peg, KEM_RS0113350, KEM_RS0102540, KEM_RS0111450, KEM_RS0111455, KEM_RS0103270